AGORA2 Bdellovibrio bacteriovorus HD100: Purine catabolism
Organism: Bdellovibrio bacteriovorus HD100
9 reactions and 6 genes.

1. 5aizc decarboxylase, EC 4.1.1.21
   5-amino-1-(5-phospho-D-ribosyl)imidazole-4-carboxylate + H+ => 5-amino-1-(5-phospho-D-ribosyl)imidazole + CO2  (cytosol)
   Genes: (BD_RS13790 and unknown gene) or BD_RS13790
   MetaNetX MNXR81638

2. Adenosine Deaminase, EC 3.5.4.4
   Adenosine + H2O + H+ => Inosine + Ammonium  (cytosol)
   Genes: add [BD_RS15895]
   Rhea 24411; KEGG R01560; MetaNetX MNXR95432

3. Purine-Nucleoside Phosphorylase (Inosine), EC 2.4.2.1, 2.4.2.15
   Inosine + phosphate <=> Hypoxanthine + alpha-D-Ribose 1-phosphate  (cytosol)
   Genes: BD_RS17650
   Rhea 27649; KEGG R01863; MetaNetX MNXR103347

4. Purine-Nucleoside Phosphorylase (Deoxyinosine), EC 2.4.2.1, 2.4.2.4
   Deoxyinosine + phosphate <=> 2-Deoxy-D-ribose 1-phosphate + Hypoxanthine  (cytosol)
   Genes: BD_RS17650
   Rhea 27753; KEGG R02748; MetaNetX MNXR103348

5. Purine-Nucleoside Phosphorylase (Deoxyadenosine), EC 2.4.2.1
   2-deoxyadenosine + phosphate <=> 2-Deoxy-D-ribose 1-phosphate + Adenine  (cytosol)
   Genes: BD_RS17650
   Rhea 27745; KEGG R02557; MetaNetX MNXR103344

6. Purine-Nucleoside Phosphorylase (Deoxyguanosine), EC 2.4.2.1, 2.4.2.4
   Deoxyguanosine + phosphate <=> 2-Deoxy-D-ribose 1-phosphate + Guanine  (cytosol)
   Genes: BD_RS17650
   Rhea 27741; KEGG R01969; MetaNetX MNXR103346

7. Purine-Nucleoside Phosphorylase (Guanosine), EC 2.4.2.1, 2.4.2.15
   Guanosine + phosphate <=> Guanine + alpha-D-Ribose 1-phosphate  (cytosol)
   Genes: BD_RS17650
   Rhea 13236; KEGG R02147; MetaNetX MNXR103345

8. Xanthine phosphoribosyltransferase, reversible, EC 2.4.2.22, 2.4.2.8
   Diphosphate + Xanthosine 5-phosphate <=> 5-Phospho-alpha-D-ribose 1-diphosphate + Xanthine  (cytosol)
   Genes: hpt [BD_RS14745] or hpt [BD_RS00575]
   MetaNetX MNXR70076

9. Xanthine:NAD+ Oxidoreductase, EC 1.17.1.4
   H2O + NAD+ + Xanthine => H+ + NADH + Urate  (cytosol)
   Genes: xdhB [BD_RS12030] and BD_RS12025 and BD_RS12025
   MetaNetX MNXR5348